Propanoate metabolism in Staphylococcus aureus subsp aureus LCT SA112
Subsystem of AGORA2 Staphylococcus aureus subsp aureus LCT SA112, a genome-scale metabolic model of Staphylococcus aureus subsp aureus LCT SA112, version 2.01. It holds 5 reactions and 7 genes.

1. Acetoacetyl Coenzyme A:Acetate Coa-Transferase, EC 6.2.1.16
   Acetoacetate + ATP + CoA => Acetoacetyl-CoA + AMP + Diphosphate  (cytosol)
   Genes: (UY5_RS0112245 or UY5_RS0112490 or UY5_RS0100365) and unknown gene
   Rhea 16120; KEGG R01357; MetaNetX MNXR95136

2. 2-Oxobutanoate formate lyase, EC 2.3.1.54
   2-Oxobutanoate + CoA => Formate + Propanoyl-CoA  (cytosol)
   Genes: UY5_RS0112435
   MetaNetX MNXR3938

3. Phosphate acetyltransferase, EC 2.3.1.8
   phosphate + Propanoyl-CoA => CoA + Propanoyl phosphate  (cytosol)
   Genes: UY5_RS0100430
   MetaNetX MNXR4501

4. Propionate kinase, EC 2.7.2.1
   ADP + Propanoyl phosphate <=> ATP + Propionate  (cytosol)
   Genes: UY5_RS0106425
   MetaNetX MNXR4375

5. Acetate Coenzyme A Ligase (ADP-Forming), EC 6.2.1.13
   ATP + CoA + Propionate => ADP + phosphate + Propanoyl-CoA  (cytosol)
   Genes: unknown gene and UY5_RS0106550
   MetaNetX MNXR95221

Genes: UY5_RS0112245, UY5_RS0112490, UY5_RS0100365, UY5_RS0106550, UY5_RS0112435, UY5_RS0106425, UY5_RS0100430